# Biosynthesis of nucleotide sugars - Salmonella enterica subsp. enterica serovar Agona 24249
KEGG pathway sens01250
Organism: Salmonella enterica subsp. enterica serovar Agona 24249 (Prokaryotes > Bacteria > Enterobacteria > Salmonella)
Projected from a reference pathway through KEGG orthologs, so not all of it need apply to this organism.
Class: Pathway map

UDP-MurNAc biosynthesis, Fru-6P => UDP-MurNAc (module M00995, complete in this genome):
1. D-Fructose 6-phosphate => D-Glucosamine 6-phosphate. L-Glutamine + D-Fructose 6-phosphate <=> L-Glutamate + D-Glucosamine 6-phosphate (R00768, EC 2.6.1.16). Catalysed by glutamine---fructose-6-phosphate transaminase (isomerizing): Q786_18915.
2. D-Glucosamine 6-phosphate => alpha-D-Glucosamine 1-phosphate. alpha-D-Glucosamine 1-phosphate <=> D-Glucosamine 6-phosphate (R02060, EC 5.4.2.10). Catalysed by phosphoglucosamine mutase: glmM (Q786_16050).
3. alpha-D-Glucosamine 1-phosphate => N-Acetyl-alpha-D-glucosamine 1-phosphate. Acetyl-CoA + alpha-D-Glucosamine 1-phosphate <=> CoA + N-Acetyl-alpha-D-glucosamine 1-phosphate (R05332, EC 2.3.1.157). Catalysed by bifunctional UDP-N-acetylglucosamine pyrophosphorylase / glucosamine-1-phosphate N-acetyltransferase: glmU (Q786_18920).
4. N-Acetyl-alpha-D-glucosamine 1-phosphate => UDP-N-acetyl-alpha-D-glucosamine. UTP + N-Acetyl-alpha-D-glucosamine 1-phosphate <=> Diphosphate + UDP-N-acetyl-alpha-D-glucosamine (R00416, EC 2.7.7.23). Catalysed by bifunctional UDP-N-acetylglucosamine pyrophosphorylase / glucosamine-1-phosphate N-acetyltransferase: glmU.
5. UDP-N-acetyl-alpha-D-glucosamine => UDP-N-acetyl-3-(1-carboxyvinyl)-D-glucosamine. Phosphoenolpyruvate + UDP-N-acetyl-alpha-D-glucosamine <=> UDP-N-acetyl-3-(1-carboxyvinyl)-D-glucosamine + Orthophosphate (R00660, EC 2.5.1.7). Catalysed by UDP-N-acetylglucosamine 1-carboxyvinyltransferase: Q786_16120.
6. UDP-N-acetyl-3-(1-carboxyvinyl)-D-glucosamine => UDP-N-acetylmuramate. UDP-N-acetylmuramate + NAD+ <=> UDP-N-acetyl-3-(1-carboxyvinyl)-D-glucosamine + NADH + H+ (R03191, EC 1.3.1.98). Catalysed by UDP-N-acetylmuramate dehydrogenase: Q786_20280. Alternatively: UDP-N-acetylmuramate + NADP+ <=> UDP-N-acetyl-3-(1-carboxyvinyl)-D-glucosamine + NADPH + H+ (R03192, EC 1.3.1.98). Catalysed by UDP-N-acetylmuramate dehydrogenase: Q786_20280.

ADP-LDmanHep biosynthesis, sedoheptulose-7P => ADP-LDmanHep (module M00064, complete in this genome):
1. Sedoheptulose 7-phosphate <=> D-glycero-beta-D-manno-Heptose 7-phosphate (R05645, EC 5.3.1.28). Catalysed by D-sedoheptulose 7-phosphate isomerase: gmhA (Q786_01535).
2. D-glycero-beta-D-manno-Heptose 7-phosphate => D-glycero-beta-D-manno-Heptose 1,7-bisphosphate. ATP + D-glycero-beta-D-manno-Heptose 7-phosphate <=> ADP + D-glycero-beta-D-manno-Heptose 1,7-bisphosphate (R05646, EC 2.7.1.167). Catalysed by D-beta-D-heptose 7-phosphate kinase / D-beta-D-heptose 1-phosphate adenosyltransferase: Q786_15600.
3. D-glycero-beta-D-manno-Heptose 1,7-bisphosphate => D-glycero-beta-D-manno-Heptose 1-phosphate. D-glycero-beta-D-manno-Heptose 1,7-bisphosphate + H2O <=> D-glycero-beta-D-manno-Heptose 1-phosphate + Orthophosphate (R05647, EC 3.1.3.82). Catalysed by D-glycero-D-manno-heptose 1,7-bisphosphate phosphatase: Q786_01300.
4. D-glycero-beta-D-manno-Heptose 1-phosphate => ADP-D-glycero-beta-D-manno-heptose. ATP + D-glycero-beta-D-manno-Heptose 1-phosphate <=> Diphosphate + ADP-D-glycero-beta-D-manno-heptose (R05644, EC 2.7.7.70). Catalysed by D-beta-D-heptose 7-phosphate kinase / D-beta-D-heptose 1-phosphate adenosyltransferase: Q786_15600.
5. ADP-D-glycero-beta-D-manno-heptose <=> ADP-L-glycero-beta-D-manno-heptose (R05176, EC 5.1.3.20). Catalysed by ADP-L-glycero-D-manno-heptose 6-epimerase: rfaD (Q786_18140).

CDP-Abe biosynthesis, Glc-1P => CDP-Abe (module M01030, complete in this genome):
1. D-Glucose 1-phosphate => CDP-glucose. CTP + D-Glucose 1-phosphate <=> Diphosphate + CDP-glucose (R00956, EC 2.7.7.33). Catalysed by glucose-1-phosphate cytidylyltransferase: Q786_10330.
2. CDP-glucose => CDP-4-dehydro-6-deoxy-D-glucose. CDP-glucose <=> CDP-4-dehydro-6-deoxy-D-glucose + H2O (R02426, EC 4.2.1.45). Catalysed by CDP-glucose 4,6-dehydratase: Q786_10325.
3. CDP-4-dehydro-6-deoxy-D-glucose => CDP-4-dehydro-3,6-dideoxy-D-glucose. CDP-4-dehydro-3,6-dideoxy-D-glucose + NAD+ + H2O <=> CDP-4-dehydro-6-deoxy-D-glucose + NADH + H+ (R03391, EC 1.17.1.1). Catalysed by CDP-4-dehydro-6-deoxyglucose reductase, E3: Q786_10335; CDP-4-dehydro-6-deoxyglucose reductase, E1: Q786_10320. Alternatively: CDP-4-dehydro-3,6-dideoxy-D-glucose + NADP+ + H2O <=> CDP-4-dehydro-6-deoxy-D-glucose + NADPH + H+ (R03392, EC 1.17.1.1). Catalysed by CDP-4-dehydro-6-deoxyglucose reductase, E3: Q786_10335; CDP-4-dehydro-6-deoxyglucose reductase, E1: Q786_10320.
4. CDP-4-dehydro-3,6-dideoxy-D-glucose => CDP-abequose. CDP-4-dehydro-3,6-dideoxy-D-glucose + NADPH + H+ <=> CDP-abequose + NADP+ (R08711, EC 1.1.1.341). Catalysed by CDP-abequose synthase: Q786_10315.

CMP-KDO biosynthesis, ribulose-5P => CMP-KDO (module M00063, complete in this genome):
1. D-Ribulose 5-phosphate => D-Arabinose 5-phosphate. D-Arabinose 5-phosphate <=> D-Ribulose 5-phosphate (R01530, EC 5.3.1.13). Catalysed by arabinose-5-phosphate isomerase: Q786_16160.
2. D-Arabinose 5-phosphate => 3-Deoxy-D-manno-octulosonate 8-phosphate. 3-Deoxy-D-manno-octulosonate 8-phosphate + Orthophosphate <=> Phosphoenolpyruvate + D-Arabinose 5-phosphate + H2O (R03254, EC 2.5.1.55). Catalysed by 2-dehydro-3-deoxyphosphooctonate aldolase (KDO 8-P synthase): Q786_06335.
3. 3-Deoxy-D-manno-octulosonate 8-phosphate => 3-Deoxy-D-manno-octulosonate. 3-Deoxy-D-manno-octulosonate 8-phosphate + H2O <=> 3-Deoxy-D-manno-octulosonate + Orthophosphate (R03350, EC 3.1.3.45). Catalysed by 3-deoxy-D-manno-octulosonate 8-phosphate phosphatase (KDO 8-P phosphatase): Q786_16165.
4. 3-Deoxy-D-manno-octulosonate => CMP-3-deoxy-D-manno-octulosonate. CTP + 3-Deoxy-D-manno-octulosonate <=> Diphosphate + CMP-3-deoxy-D-manno-octulosonate (R03351, EC 2.7.7.38). Catalysed by 3-deoxy-manno-octulosonate cytidylyltransferase (CMP-KDO synthetase): Q786_04615.

Und-P-alpha-L-Ara4N biosynthesis, UDP-Glc => UDP-L-Ara4FN => Und-P-alpha-L-Ara4N (module M00761, complete in this genome):
1. UDP-glucose => UDP-glucuronate. UDP-glucose + H2O + 2 NAD+ <=> UDP-glucuronate + 2 NADH + 2 H+ (R00286, EC 1.1.1.22). Catalysed by UDPglucose 6-dehydrogenase: Q786_10270.
2. UDP-glucuronate => UDP-L-Ara4O. UDP-glucuronate + NAD+ <=> UDP-L-Ara4O + CO2 + NADH + H+ (R07658, EC 1.1.1.305). Catalysed by UDP-4-amino-4-deoxy-L-arabinose formyltransferase / UDP-glucuronic acid dehydrogenase (UDP-4-keto-hexauronic acid decarboxylating): Q786_11335.
3. UDP-L-Ara4O => UDP-L-Ara4N. UDP-L-Ara4O + L-Glutamate <=> UDP-L-Ara4N + 2-Oxoglutarate (R07659, EC 2.6.1.87). Catalysed by UDP-4-amino-4-deoxy-L-arabinose-oxoglutarate aminotransferase: Q786_11325.
4. UDP-L-Ara4N => UDP-L-Ara4FN. 10-Formyltetrahydrofolate + UDP-L-Ara4N <=> Tetrahydrofolate + UDP-L-Ara4FN (R07660, EC 2.1.2.13). Catalysed by UDP-4-amino-4-deoxy-L-arabinose formyltransferase / UDP-glucuronic acid dehydrogenase (UDP-4-keto-hexauronic acid decarboxylating): Q786_11335.
5. UDP-L-Ara4FN => Undecaprenyl phosphate alpha-L-Ara4FN. UDP-L-Ara4FN + di-trans,poly-cis-Undecaprenyl phosphate <=> Undecaprenyl phosphate alpha-L-Ara4FN + UDP (R07661, EC 2.4.2.53). Catalysed by undecaprenyl-phosphate 4-deoxy-4-formamido-L-arabinose transferase: Q786_11330.
6. Undecaprenyl phosphate alpha-L-Ara4FN => Undecaprenyl phosphate alpha-L-Ara4N. Undecaprenyl phosphate alpha-L-Ara4FN + H2O <=> Undecaprenyl phosphate alpha-L-Ara4N + Formate (R07662, EC 3.5.1.-). Catalysed by undecaprenyl phosphate-alpha-L-ara4FN deformylase: Q786_11340.

dTDP-L-Rha biosynthesis, Glc-1P => dTDP-L-Rha (module M00793, complete in this genome):
1. D-Glucose 1-phosphate => dTDP-glucose. dTTP + D-Glucose 1-phosphate <=> Diphosphate + dTDP-glucose (R02328, EC 2.7.7.24). Catalysed by glucose-1-phosphate thymidylyltransferase: Q786_10345.
2. dTDP-glucose => dTDP-4-oxo-6-deoxy-D-glucose. dTDP-glucose <=> dTDP-4-oxo-6-deoxy-D-glucose + H2O (R06513, EC 4.2.1.46). Catalysed by dTDP-glucose 4,6-dehydratase: Q786_10355, Q786_19220.
3. dTDP-4-oxo-6-deoxy-D-glucose <=> dTDP-4-dehydro-beta-L-rhamnose (R06514, EC 5.1.3.13). Catalysed by dTDP-4-dehydrorhamnose 3,5-epimerase: Q786_10340.
4. dTDP-4-dehydro-beta-L-rhamnose => dTDP-L-rhamnose. dTDP-L-rhamnose + NADP+ <=> dTDP-4-dehydro-beta-L-rhamnose + NADPH + H+ (R02777, EC 1.1.1.133). Catalysed by dTDP-4-dehydrorhamnose reductase: Q786_10350.

dTDP-D-Fuc4NAc biosynthesis, Glc-1P => dTDP-D-Fuc4NAc (module M01025, complete in this genome):
1. D-Glucose 1-phosphate => dTDP-glucose. Reaction R02328 (Q786_10345), as in step 1 of module M00793.
2. dTDP-glucose => dTDP-4-oxo-6-deoxy-D-glucose. Reaction R06513 (Q786_10355, Q786_19220), as in step 2 of module M00793.
3. dTDP-4-oxo-6-deoxy-D-glucose => dTDP-4-amino-4,6-dideoxy-D-galactose. dTDP-4-amino-4,6-dideoxy-D-galactose + 2-Oxoglutarate <=> dTDP-4-oxo-6-deoxy-D-glucose + L-Glutamate (R04438, EC 2.6.1.59). Catalysed by dTDP-4-amino-4,6-dideoxygalactose transaminase: Q786_19235.
4. dTDP-4-amino-4,6-dideoxy-D-galactose => dTDP-4-acetamido-4,6-dideoxy-alpha-D-galactose. Acetyl-CoA + dTDP-4-amino-4,6-dideoxy-D-galactose <=> CoA + dTDP-4-acetamido-4,6-dideoxy-alpha-D-galactose (R10142, EC 2.3.1.210). Catalysed by dTDP-4-amino-4,6-dideoxy-D-galactose acyltransferase: Q786_19230.

UDP-Glc biosynthesis, Glc => UDP-Glc (module M00549, complete in this genome):
1. alpha-D-Glucose => alpha-D-Glucose 6-phosphate. ATP + alpha-D-Glucose <=> ADP + alpha-D-Glucose 6-phosphate (R01786, EC 2.7.1.2). Catalysed by glucokinase: glk (Q786_11870).
2. alpha-D-Glucose 6-phosphate => D-Glucose 1-phosphate. D-Glucose 1-phosphate <=> alpha-D-Glucose 6-phosphate (R00959, EC 5.4.2.2). Catalysed by phosphoglucomutase: Q786_03435.
3. D-Glucose 1-phosphate => UDP-glucose. UTP + D-Glucose 1-phosphate <=> Diphosphate + UDP-glucose (R00289, EC 2.7.7.9). Catalysed by UTP--glucose-1-phosphate uridylyltransferase: Q786_06430, Q786_10360.

GDP-Man biosynthesis, Fru-6P => GDP-Man (module M01000, complete in this genome):
1. D-Fructose 6-phosphate <=> D-Mannose 6-phosphate. D-Mannose 6-phosphate <=> D-Fructose 6-phosphate (R00772, EC 5.3.1.8). Catalysed by mannose-6-phosphate isomerase: Q786_07915.
2. D-Mannose 6-phosphate <=> D-Mannose 1-phosphate (R01818, EC 5.4.2.8). Catalysed by phosphomannomutase: Q786_10285, Q786_10390.
3. D-Mannose 1-phosphate => GDP-mannose. GTP + D-Mannose 1-phosphate <=> Diphosphate + GDP-mannose (R00885, EC 2.7.7.13). Catalysed by mannose-1-phosphate guanylyltransferase: cpsB (Q786_10290), cpsB (Q786_10395).

UDP-Gal biosynthesis, Gal => UDP-Gal (module M00554, complete in this genome):
1. alpha-D-Galactose => alpha-D-Galactose 1-phosphate. ATP + alpha-D-Galactose <=> ADP + alpha-D-Galactose 1-phosphate (R01092, EC 2.7.1.6). Catalysed by galactokinase: Q786_03755.
2. alpha-D-Galactose 1-phosphate => UDP-alpha-D-galactose. UDP-glucose + alpha-D-Galactose 1-phosphate <=> D-Glucose 1-phosphate + UDP-alpha-D-galactose (R00955, EC 2.7.7.12). Catalysed by UDPglucose--hexose-1-phosphate uridylyltransferase: Q786_03760.

GDP-L-Fuc biosynthesis, GDP-Man => GDP-L-Fuc (module M01016, complete in this genome):
1. GDP-mannose => GDP-4-dehydro-6-deoxy-D-mannose. GDP-mannose <=> GDP-4-dehydro-6-deoxy-D-mannose + H2O (R00888, EC 4.2.1.47). Catalysed by GDPmannose 4,6-dehydratase: Q786_10415.
2. GDP-4-dehydro-6-deoxy-D-mannose => GDP-L-fucose. GDP-L-fucose + NADP+ <=> GDP-4-dehydro-6-deoxy-D-mannose + NADPH + H+ (R05692, EC 1.1.1.271). Catalysed by GDP-L-fucose synthase: Q786_10410.

UDP-ManNAcA biosynthesis, UDP-GlcNAc => UDP-ManNAcA (module M01014, complete in this genome):
1. UDP-N-acetyl-alpha-D-glucosamine <=> UDP-N-acetyl-D-mannosamine (R00420, EC 5.1.3.14). Catalysed by UDP-N-acetylglucosamine 2-epimerase (non-hydrolysing): Q786_19210.
2. UDP-N-acetyl-D-mannosamine => UDP-N-acetyl-D-mannosaminouronate. UDP-N-acetyl-D-mannosamine + 2 NAD+ + H2O <=> UDP-N-acetyl-D-mannosaminouronate + 2 NADH + 2 H+ (R03317, EC 1.1.1.336). Catalysed by UDP-N-acetyl-D-mannosaminuronic acid dehydrogenase: wecC (Q786_19215).

GDP-DDmanHep biosynthesis, sedoheptulose-7P => GDP-DDmanHep (module M01028, partly present):
1. Sedoheptulose 7-phosphate <=> D-glycero-alpha-D-manno-Heptose 7-phosphate (R09769, EC 5.3.1.28). Catalysed by D-sedoheptulose 7-phosphate isomerase: gmhA.
2. D-glycero-alpha-D-manno-Heptose 7-phosphate => D-glycero-alpha-D-manno-Heptose 1,7-bisphosphate. Reaction R09770. No gene is listed for this step.
3. D-glycero-alpha-D-manno-Heptose 1,7-bisphosphate => D-glycero-alpha-D-manno-Heptose 1-phosphate. D-glycero-alpha-D-manno-Heptose 1,7-bisphosphate + H2O <=> D-glycero-alpha-D-manno-Heptose 1-phosphate + Orthophosphate (R09771, EC 3.1.3.83). Catalysed by D-glycero-D-manno-heptose 1,7-bisphosphate phosphatase: Q786_01300.
4. D-glycero-alpha-D-manno-Heptose 1-phosphate => GDP-D-glycero-alpha-D-manno-heptose. Reaction R09772. No gene is listed for this step.

Further reactions:
* 1,6-Anhydro-N-acetyl-beta-muramate => N-Acetylmuramic acid 6-phosphate. ATP + 1,6-Anhydro-N-acetyl-beta-muramate + H2O <=> ADP + N-Acetylmuramic acid 6-phosphate (R12755, EC 2.7.1.170). Catalysed by anhydro-N-acetylmuramic acid kinase: anmK (Q786_08025).
* UDP-glucose <=> UDP-alpha-D-galactose (R00291, EC 5.1.3.2). Catalysed by UDP-glucose 4-epimerase: Q786_03765.
* D-Glucose 1-phosphate => ADP-glucose. ATP + D-Glucose 1-phosphate <=> Diphosphate + ADP-glucose (R00948, EC 2.7.7.27). Catalysed by glucose-1-phosphate adenylyltransferase: glgC (Q786_17255).
* alpha-D-Glucose 6-phosphate <=> D-Fructose 6-phosphate (R13199, EC 5.3.1.9). Catalysed by glucose-6-phosphate isomerase: pgi (Q786_20710).
* D-Fructose => D-Fructose 6-phosphate. ATP + D-Fructose <=> ADP + D-Fructose 6-phosphate (R00760, EC 2.7.1.4). Catalysed by fructokinase: Q786_01935.

Modules complete in this genome:
* CMP-KDO biosynthesis, ribulose-5P => CMP-KDO (M00063)
* ADP-LDmanHep biosynthesis, sedoheptulose-7P => ADP-LDmanHep (M00064)
* UDP-Glc biosynthesis, Glc => UDP-Glc (M00549)
* Und-P-alpha-L-Ara4N biosynthesis, UDP-Glc => UDP-L-Ara4FN => Und-P-alpha-L-Ara4N (M00761)
* UDP-Gal biosynthesis, Gal => UDP-Gal (M00554)
* dTDP-L-Rha biosynthesis, Glc-1P => dTDP-L-Rha (M00793)
* UDP-GlcNAc biosynthesis, prokaryotes, Fru-6P => UDP-GlcNAc (M00909)
* UDP-MurNAc biosynthesis, Fru-6P => UDP-MurNAc (M00995)
* GDP-L-Fuc biosynthesis, GDP-Man => GDP-L-Fuc (M01016)
* CDP-Abe biosynthesis, Glc-1P => CDP-Abe (M01030)
* UDP-ManNAcA biosynthesis, UDP-GlcNAc => UDP-ManNAcA (M01014)
* dTDP-D-Fuc4NAc biosynthesis, Glc-1P => dTDP-D-Fuc4NAc (M01025)
* GDP-Man biosynthesis, Fru-6P => GDP-Man (M01000)
